One subsystem of yeast801 (daiki-ida/FastKnock), a genome-scale metabolic model of Saccharomyces cerevisiae S288C: 71 reactions and 54 genes.

reaction | equation | compartment | EC | gene rule | PMID
3-methyl-2-oxobutanoate decarboxylase | 3-methyl-2-oxobutanoate + H+ → CO2 + isobutyraldehyde | cytoplasm | 4.1.1.-, 4.1.1.1, 4.1.1.43, 4.1.1.74 | PDC6 [YGR087C] or PDC1 [YLR044C] or PDC5 [YLR134W] | 12902239
aldehyde dehydrogenase (isobutyl alcohol, NAD) | H+ + isobutyraldehyde + NADH → isobutanol + NAD | cytoplasm | 1.1.1.-, 1.1.1.1, 1.1.1.284 | ADH5 [YBR145W] or SFA1 [YDL168W] or ADH1 [YOL086C] | 12702265
aldehyde dehydrogenase (isobutyl alcohol, NADP) | H+ + isobutyraldehyde + NADPH → isobutanol + NADP(+) | cytoplasm | 1.1.1.2 | ADH7 [YCR105W] or ADH6 [YMR318C] | 11742541, 12423374
aldehyde dehydrogenase (acetaldehyde, NADP) | acetaldehyde + H2O + NADP(+) → acetate + 2 H+ + NADPH | cytoplasm | 1.2.1.4 | ALD6 [YPL061W] | 15256563
acetyl-CoA synthetase | acetate + ATP + CoA → acetyl-CoA + AMP + diphosphate | cytoplasm | 6.2.1.1 | ACS1 [YAL054C] or ACS2 [YLR153C] | 8910545
aldehyde dehydrogenase (indole-3-acetaldehyde, NADP) | H2O + indol-3-ylacetaldehyde + NADP(+) → 2 H+ + indole-3-acetate + NADPH | cytoplasm | 1.2.1.4 | ALD6 [YPL061W] | -
3-methyl-2-oxopentanoate decarboxylase | (S)-3-methyl-2-oxopentanoate + H+ → 2-methylbutanal + CO2 | cytoplasm | 4.1.1.-, 4.1.1.1, 4.1.1.43, 4.1.1.74 | THI3 [YDL080C] or PDC6 [YGR087C] or PDC1 [YLR044C] or PDC5 [YLR134W] | 12902239
aldehyde dehydrogenase (2-methylbutanol, NAD) | 2-methylbutanal + H+ + NADH → 2-methylbutanol + NAD | cytoplasm | 1.1.1.-, 1.1.1.1, 1.1.1.284 | ADH5 [YBR145W] or SFA1 [YDL168W] or ADH1 [YOL086C] | 12702265
aldehyde dehydrogenase (2-methylbutanol, NADP) | 2-methylbutanal + H+ + NADPH → 2-methylbutanol + NADP(+) | cytoplasm | 1.1.1.-, 1.1.1.2 | ADH7 [YCR105W] or YPR1 [YDR368W] or ADH6 [YMR318C] | 12210903, 12423374
4-methyl-2-oxopentanoate decarboxylase | 4-methyl-2-oxopentanoate + H+ → 3-methylbutanal + CO2 | cytoplasm | 4.1.1.- | THI3 [YDL080C] | 12902239
aldehyde dehydrogenase (isoamyl alcohol, NAD) | 3-methylbutanal + H+ + NADH → isoamylol + NAD | cytoplasm | 1.1.1.-, 1.1.1.1, 1.1.1.284 | ADH5 [YBR145W] or SFA1 [YDL168W] or ADH1 [YOL086C] | 12702265
aldehyde dehydrogenase (isoamyl alcohol, NADP) | 3-methylbutanal + H+ + NADPH → isoamylol + NADP(+) | cytoplasm | 1.1.1.2 | ADH7 [YCR105W] or ADH6 [YMR318C] | 11742541, 12423374
acetyl-CoA synthetase nuclear | acetate + ATP + CoA → acetyl-CoA + AMP + diphosphate | nucleus | 6.2.1.1 | ACS2 [YLR153C] | 16857587
mitochondrial alcohol dehydrogenase | acetaldehyde + H+ + NADH → ethanol + NAD | mitochondrion | 1.1.1.1 | ADH4 [YGL256W] or ADH3 [YMR083W] | 12499363
aldehyde dehydrogenase (2-methylbutanol, NAD) | 2-methylbutanal + H+ + NADH → 2-methylbutanol + NAD | mitochondrion | 1.1.1.1 | ADH4 [YGL256W] or ADH3 [YMR083W] | 12499363
aldehyde dehydrogenase (2-phenylethanol, NAD) | H+ + NADH + phenylacetaldehyde → 2-phenylethanol + NAD | cytoplasm | 1.1.1.-, 1.1.1.1, 1.1.1.284 | ADH5 [YBR145W] or SFA1 [YDL168W] or ADH1 [YOL086C] | 12702265
aldehyde dehydrogenase (2-phenylethanol, NAD) | H+ + NADH + phenylacetaldehyde → 2-phenylethanol + NAD | mitochondrion | 1.1.1.1 | ADH4 [YGL256W] or ADH3 [YMR083W] | 12499363
aldehyde dehydrogenase (2-phenylethanol, NADP) | H+ + NADPH + phenylacetaldehyde → 2-phenylethanol + NADP(+) | cytoplasm | 1.1.1.2 | ADH7 [YCR105W] or ADH6 [YMR318C] | 11742541, 12423374
aldehyde dehydrogenase (3-aminopropanal, NAD) | 3-aminopropanal + H2O + NAD → beta-alanine + 2 H+ + NADH | cytoplasm | 1.2.1.3 | ALD3 [YMR169C] or ALD2 [YMR170C] | 12586697
aldehyde dehydrogenase (acetylaldehyde, NAD) | acetaldehyde + H2O + NAD → acetate + 2 H+ + NADH | mitochondrion | 1.2.1.5 | ALD4 [YOR374W] | 15256563
acetyl-CoA synthetase | acetate + ATP + CoA → acetyl-CoA + AMP + diphosphate | mitochondrion | 6.2.1.1 | ACS1 [YAL054C] | -
aldehyde dehydrogenase (acetylaldehyde, NADP) | acetaldehyde + H2O + NADP(+) → acetate + 2 H+ + NADPH | mitochondrion | 1.2.1.5 | ALD5 [YER073W] or ALD4 [YOR374W] | 15256563
aldehyde dehydrogenase (indole-3-acetaldehyde, NAD) | H2O + indol-3-ylacetaldehyde + NAD → 2 H+ + indole-3-acetate + NADH | mitochondrion | 1.2.1.5 | ALD4 [YOR374W] | -
aldehyde dehydrogenase (indole-3-acetaldehyde, NADP) | H2O + indol-3-ylacetaldehyde + NADP(+) → 2 H+ + indole-3-acetate + NADPH | mitochondrion | 1.2.1.5 | ALD5 [YER073W] or ALD4 [YOR374W] | 9675847
aldehyde dehydrogenase (isoamyl alcohol, NAD) | 3-methylbutanal + H+ + NADH → isoamylol + NAD | mitochondrion | 1.1.1.1 | ADH4 [YGL256W] or ADH3 [YMR083W] | 12499363
aldehyde dehydrogenase (isobutyl alcohol, NAD) | H+ + isobutyraldehyde + NADH → isobutanol + NAD | mitochondrion | 1.1.1.1 | ADH4 [YGL256W] or ADH3 [YMR083W] | 12499363
aldehyde dehydrogenase (phenylacetaldehyde, NAD) | H2O + NAD + phenylacetaldehyde → 2 H+ + NADH + phenylacetic acid | cytoplasm | 1.2.1.3 | ALD3 [YMR169C] or ALD2 [YMR170C] | 8801420
aldehyde dehydrogenase (tryptophol, NAD) | H+ + indol-3-ylacetaldehyde + NADH → NAD + tryptophol | mitochondrion | 1.1.1.1 | ADH4 [YGL256W] or ADH3 [YMR083W] | 12499363
Aminobutyraldehyde dehydrogenase | 4-aminobutanal + H2O + NAD → gamma-aminobutyrate + 2 H+ + NADH | mitochondrion | 1.2.1.5 | ALD4 [YOR374W] | -
D-fructose 1-phosphate D-glyceraldehyde-3-phosphate-lyase | D-fructose 1-phosphate ⇌ D-glyceraldehyde + dihydroxyacetone phosphate | cytoplasm | 4.1.2.13 | FBA1 [YKL060C] | -
fructose-bisphosphate aldolase | D-fructose 1,6-bisphosphate ⇌ dihydroxyacetone phosphate + glyceraldehyde 3-phosphate | cytoplasm | 4.1.2.13 | FBA1 [YKL060C] | 8435847
sedoheptulose 1,7-bisphosphate D-glyceraldehyde-3-phosphate-lyase | sedoheptulose 1,7-bisphosphate ⇌ D-erythrose 4-phosphate + dihydroxyacetone phosphate | cytoplasm | 4.1.2.13 | FBA1 [YKL060C] | -
triose-phosphate isomerase | dihydroxyacetone phosphate ⇌ glyceraldehyde 3-phosphate | cytoplasm | 5.3.1.1 | TPI1 [YDR050C] | 6759603
glyceraldehyde-3-phosphate dehydrogenase | glyceraldehyde 3-phosphate + NAD + phosphate ⇌ 1,3-bisphospho-D-glycerate + H+ + NADH | cytoplasm | 1.2.1.12 | TDH3 [YGR192C] or TDH1 [YJL052W] or TDH2 [YJR009C] | 3905788
diphosphoglyceromutase | 1,3-bisphospho-D-glycerate ⇌ 2,3-bisphospho-D-glyceric acid + H+ | cytoplasm | 5.4.2.11 | GPM1 [YKL152C] | 6313356
phosphoglycerate kinase | 1,3-bisphospho-D-glycerate + ADP ⇌ 3-phosphonato-D-glycerate(3-) + ATP | cytoplasm | 2.7.2.3 | PGK1 [YCR012W] | 6347186
phosphoglycerate mutase | 3-phosphonato-D-glycerate(3-) ⇌ 2-phospho-D-glyceric acid | cytoplasm | 5.4.2.11 | GPM1 [YKL152C] | 3033435
enolase | 2-phospho-D-glyceric acid ⇌ H2O + phosphoenolpyruvate | cytoplasm | 4.2.1.11 | ENO1 [YGR254W] or ENO2 [YHR174W] | 7520111
pyruvate kinase | ADP + H+ + phosphoenolpyruvate → ATP + pyruvate | cytoplasm | 2.7.1.40 | CDC19 [YAL038W] or PYK2 [YOR347C] | 6185493
pyruvate decarboxylase | H+ + pyruvate → acetaldehyde + CO2 | cytoplasm | 4.1.1.-, 4.1.1.1, 4.1.1.43, 4.1.1.74 | PDC6 [YGR087C] or PDC1 [YLR044C] or PDC5 [YLR134W] | -
acetaldehyde condensation | 2 acetaldehyde → (R)-acetoin | cytoplasm | 4.1.1.-, 4.1.1.1, 4.1.1.43, 4.1.1.74 | PDC6 [YGR087C] or PDC1 [YLR044C] or PDC5 [YLR134W] | 12902239
pyruvate decarboxylase (acetoin-forming) | acetaldehyde + H+ + pyruvate → (R)-acetoin + CO2 | cytoplasm | 4.1.1.-, 4.1.1.1, 4.1.1.43, 4.1.1.74 | PDC6 [YGR087C] or PDC1 [YLR044C] or PDC5 [YLR134W] | 12902239
alcohol dehydrogenase, (acetaldehyde to ethanol) | acetaldehyde + H+ + NADH → ethanol + NAD | cytoplasm | 1.1.1.1 | ADH5 [YBR145W] or ADH1 [YOL086C] | 12499363
alcohol dehydrogenase (ethanol to acetaldehyde) | ethanol + NAD → acetaldehyde + H+ + NADH | cytoplasm | 1.1.1.1 | ADH2 [YMR303C] | 12702265
acetaldehyde dehydrogenase | acetaldehyde + H2O + NAD → acetate + H+ + NADH | cytoplasm | 1.2.1.3 | ALD2 [YMR170C] or ALD4 [YOR374W] or ALD5 [YER073W] | -
formaldehyde dehydrogenase | formaldehyde + glutathione + NAD → H+ + NADH + S-formylglutathione | cytoplasm | 1.1.1.-, 1.1.1.1, 1.1.1.284 | SFA1 [YDL168W] | -
glycine cleavage system | L-glycine + NAD + THF → 5,10-methylenetetrahydrofolate + ammonium + CO2 + NADH | mitochondrion | 1.4.4.2, 1.8.1.4, 2.1.2.10 | GCV3 [YAL044C] and GCV1 [YDR019C] and LPD1 [YFL018C] and GCV2 [YMR189W] | -
hexokinase (D-fructose:ATP) | ATP + D-fructose → ADP + D-fructose 6-phosphate + H+ | cytoplasm | 2.7.1.1 | HXK1 [YFR053C] or HXK2 [YGL253W] | -
glucose-6-phosphate isomerase | D-glucose 6-phosphate ⇌ D-fructose 6-phosphate | cytoplasm | 5.3.1.9 | PGI1 [YBR196C] | 8435847
phosphofructokinase | ATP + D-fructose 6-phosphate → ADP + D-fructose 1,6-bisphosphate + H+ | cytoplasm | 2.7.1.11 | PFK2 [YMR205C] or (PFK1 [YGR240C] and PFK2 [YMR205C]) | 3007939
fructose-bisphosphatase | D-fructose 1,6-bisphosphate + H2O → D-fructose 6-phosphate + phosphate | cytoplasm | 3.1.3.11 | FBP1 [YLR377C] | -
hexokinase (D-glucose:ATP) | ATP + D-glucose → ADP + D-glucose 6-phosphate + H+ | cytoplasm | 2.7.1.1, 2.7.1.2 | GLK1 [YCL040W] or HXK1 [YFR053C] or HXK2 [YGL253W] | 6394965
phosphoglucomutase | D-glucose 6-phosphate ⇌ D-glucose 1-phosphate | cytoplasm | 5.4.2.2 | PGM2 [YMR105C] or PGM1 [YKL127W] | 18042468, 8119301
hexokinase (D-mannose:ATP) | ATP + D-mannose → ADP + D-mannose 6-phosphate + H+ | cytoplasm | 2.7.1.1 | HXK1 [YFR053C] or HXK2 [YGL253W] | -
indole-3-pyruvate decarboxylase | H+ + indole-3-pyruvate → CO2 + indol-3-ylacetaldehyde | cytoplasm | 4.1.1.-, 4.1.1.1, 4.1.1.43, 4.1.1.74 | PDC6 [YGR087C] or PDC1 [YLR044C] or PDC5 [YLR134W] | 12902239
aldehyde dehydrogenase (tryptophol, NAD) | H+ + indol-3-ylacetaldehyde + NADH → NAD + tryptophol | cytoplasm | 1.1.1.-, 1.1.1.1, 1.1.1.284 | ADH5 [YBR145W] or SFA1 [YDL168W] or ADH1 [YOL086C] | 12702265
phosphoenolpyruvate carboxykinase | ATP + oxaloacetate → ADP + CO2 + phosphoenolpyruvate | cytoplasm | 4.1.1.49 | PCK1 [YKR097W] | -
phosphopentomutase | alpha-D-ribose 1-phosphate(2-) ⇌ ribose-5-phosphate | cytoplasm | 5.4.2.2, 5.4.2.7 | PGM1 [YKL127W] or PGM2 [YMR105C] or PRM15 [YMR278W] | -
pyruvate dehydrogenase | CoA + NAD + pyruvate → acetyl-CoA + CO2 + NADH | mitochondrion | 1.2.4.1, 1.8.1.4, 2.3.1.12 | PDB1 [YBR221C] and PDA1 [YER178W] and LPD1 [YFL018C] and PDX1 [YGR193C] and LAT1 [YNL071W] | 8433986
tetrahydrofolate aminomethyltransferase | 5,10-methenyl-THF + H2O → 5-formyltetrahydrofolic acid + H+ | mitochondrion | 1.4.4.2, 1.8.1.4, 2.1.2.10 | GCV3 [YAL044C] and GCV1 [YDR019C] and LPD1 [YFL018C] and GCV2 [YMR189W] | -
UDPglucose 4-epimerase | UDP-D-glucose ⇌ UDP-D-galactose | cytoplasm | 5.1.3.2, 5.1.3.3 | GAL10 [YBR019C] | -
glycine-cleavage complex (lipoamide) | H+ + L-glycine + lipoamide → CO2 + S(8)-aminomethyldihydrolipoamide | mitochondrion | 1.4.4.2, 1.8.1.4, 2.1.2.10 | GCV3 [YAL044C] and GCV1 [YDR019C] and LPD1 [YFL018C] and GCV2 [YMR189W] | -
glycine-cleavage system (lipoamide) | S(8)-aminomethyldihydrolipoamide + THF → 5,10-methylenetetrahydrofolate + ammonium + dihydrolipoamide | mitochondrion | 1.4.4.2, 1.8.1.4, 2.1.2.10 | GCV3 [YAL044C] and GCV1 [YDR019C] and LPD1 [YFL018C] and GCV2 [YMR189W] | -
glycine-cleavage complex (lipoamide) | dihydrolipoamide + NAD → H+ + lipoamide + NADH | mitochondrion | 1.2.4.2, 1.4.4.2, 1.8.1.4, 2.1.2.10, 2.3.1.61 | (GCV3 [YAL044C] and GCV1 [YDR019C] and LPD1 [YFL018C] and GCV2 [YMR189W]) or (KGD2 [YDR148C] and LPD1 [YFL018C] and KGD1 [YIL125W]) | -
oxoglutarate dehydrogenase (lipoamide) | 2-oxoglutarate + H+ + lipoamide → CO2 + S(8)-succinyldihydrolipoamide | mitochondrion | 1.2.4.2, 1.8.1.4, 2.3.1.61 | KGD2 [YDR148C] and LPD1 [YFL018C] and KGD1 [YIL125W] | 10224250
oxoglutarate dehydrogenase (dihydrolipoamide S-succinyltransferase) | CoA + S(8)-succinyldihydrolipoamide → dihydrolipoamide + succinyl-CoA | mitochondrion | 1.2.4.2, 1.8.1.4, 2.3.1.61 | KGD2 [YDR148C] and LPD1 [YFL018C] and KGD1 [YIL125W] | 2178788
glycine-cleavage complex (lipoylprotein) | H+ + L-glycine + lipoylprotein → CO2 + S(8)-aminomethyldihydrolipoylprotein | mitochondrion | 1.4.4.2, 1.8.1.4, 2.1.2.10 | GCV3 [YAL044C] and GCV1 [YDR019C] and LPD1 [YFL018C] and GCV2 [YMR189W] | -
glycine-cleavage complex (lipoylprotein) | S(8)-aminomethyldihydrolipoylprotein + THF → 5,10-methylenetetrahydrofolate + ammonium + dihydrolipoylprotein | mitochondrion | 1.4.4.2, 1.8.1.4, 2.1.2.10 | GCV3 [YAL044C] and GCV1 [YDR019C] and LPD1 [YFL018C] and GCV2 [YMR189W] | -
glycine-cleavage complex (lipoylprotein) | dihydrolipoylprotein + NAD → H+ + lipoylprotein + NADH | mitochondrion | 1.4.4.2, 1.8.1.4, 2.1.2.10 | GCV3 [YAL044C] and GCV1 [YDR019C] and LPD1 [YFL018C] and GCV2 [YMR189W] | -
phosphofructokinase (s7p) | ATP + sedoheptulose 7-phosphate → ADP + H+ + sedoheptulose 1,7-bisphosphate | cytoplasm | 2.7.1.11 | PFK2 [YMR205C] or (PFK1 [YGR240C] and PFK2 [YMR205C]) | -
sedoheptulose bisphosphatase | sedoheptulose 1,7-bisphosphate → phosphate + sedoheptulose 7-phosphate | cytoplasm | 3.1.3.37 | SHB17 [YKR043C] | 21663798, 22672422

Subsystem: Glycolysis